One subsystem of 1403336.3 (emmamglass/Bacterial_Pathogens_GENRE_Database), a genome-scale metabolic model of Porphyromonas gingivalis AJW4: 7 reactions and 7 genes.
The model file names no subsystems; reactions are grouped by the subsystem or pathway that their identifiers have in BiGG, VMH, KEGG or MetaCyc, so a group may be only a fragment of its pathway.
Gene identifiers with a prefix, such as pgn:PGN_0468, appear to be sequence matches in KEGG and can belong to other species.

reaction | equation | compartment | EC | gene rule | PMID
Pimelyl-[Acyl-Carrier Protein] Methyl Ester Hydrolase | O-[S-(6-methoxycarbonylhexanoyl)pantetheine-4'-phosphoryl]-L-serine(1-) residue + H2O <=> 7-Hydroxy-7-oxoheptanoyl-[acyl-carrier protein] + Methanol | cytosol | 3.1.1.85 | pgn:PGN_0468 | -
Biotin:CoA ligase (AMP-forming) | BIOT + ATP => Biotinyl-5-AMP + PPi | cytosol | 6.2.1.11, 6.3.4.10, 6.3.4.11 | pgt:PGTDC60_0700 | -
Biotinyl-5'-AMP:apo-[carboxylase] ligase (AMP-forming) | Apo-[carboxylase] + Biotinyl-5-AMP <=> Holo-[carboxylase] + AMP + 2 H+ | cytosol | 6.3.4.10, 6.3.4.11, 6.3.4.15 | pgt:PGTDC60_0700 | -
6-Carboxyhexanoyl-Coa:L-Alanine C-Carboxyhexanoyltransferase (Decarboxylating) | Pimeloyl-CoA + L-Alanine + H+ <=> 8-Amino-7-oxononanoate + CoA + CO2 | cytosol | 2.3.1.47 | pgt:PGTDC60_1168 or pgn:PGN_1721 | -
7,8-diaminonanoate transaminase | S-Adenosyl-L-methionine + 8-Amino-7-oxononanoate <=> 7-8-Diaminononanoate + S-Adenosyl-4-methylthio-2-oxobutanoate | cytosol | 2.6.1.62 | pgt:PGTDC60_1338 | -
7,8-Diaminononanoate:carbon-dioxide cyclo-ligase | ATP + CO2 + 7-8-Diaminononanoate => Dethiobiotin + ADP + Phosphate + 3 H+ | cytosol | 6.3.3.3 | pgi:PG_2053 | -
S-Adenosyl-L-Methionine:Malonyl-Coa O-Methyltransferase | Malonyl-CoA + S-Adenosyl-L-methionine <=> Malonyl-CoA methyl ester + S-Adenosyl-homocysteine | cytosol | 2.1.1.197 | pgt:PGTDC60_0654 | -

Subsystem: Biotin metabolism